bg11-EX_photon_e:95.61-ethylene_28Context_Model (extrevaro/e-merlin): Cell Envelope Biosynthesis
Organism: an organism or community that the file does not name
71 reactions and 35 genes.
The model file names no subsystems; reactions are grouped by the subsystem or pathway that their identifiers have in BiGG, VMH, KEGG or MetaCyc, so a group may be only a fragment of its pathway.

1. 3-oxoacyl-[acyl-carrier-protein] reductase (n-C4:0), EC 1.1.1.100
   H+ + NADPH + Acetoacetyl-ACP <-> (3R)-3-Hydroxyacyl-[acyl-carrier protein] + NADP+  (cytosol)
   Genes: SGL_RS00360 or SGL_RS07245 or SGL_RS12965

2. 3-hydroxyacyl-[acyl-carrier-protein] dehydratase (n-C4:0), EC 4.2.1.58
   (3R)-3-Hydroxyacyl-[acyl-carrier protein] -> H2O + But-2-enoyl-[acyl-carrier protein]  (cytosol)
   Genes: SGL_RS08755

3. Enoyl-[acyl-carrier-protein] reductase (NADPH) (n-C4:0), EC 2.3.1.86
   But-2-enoyl-[acyl-carrier protein] + H+ + NADPH -> NADP+ + Butyryl-ACP (n-C4:0ACP)  (cytosol)
   Genes: SGL_RS04250

4. 3-oxoacyl-[acyl-carrier-protein] synthase (n-C6:0), EC 2.3.1.86
   H+ + Malonyl-[acyl-carrier protein] + Butyryl-ACP (n-C4:0ACP) -> 3-Oxohexanoyl-[acyl-carrier protein] + Acyl carrier protein + CO2  (cytosol)
   Genes: SGL_RS05665 or SGL_RS09720

5. 3-oxoacyl-[acyl-carrier-protein] reductase (n-C6:0), EC 1.1.1.100, 2.3.1.-, 2.3.1.85
   H+ + NADPH + 3-Oxohexanoyl-[acyl-carrier protein] <-> (R)-3-Hydroxyhexanoyl-[acyl-carrier protein] + NADP+  (cytosol)
   Genes: SGL_RS00360 or SGL_RS07245 or SGL_RS12965

6. 3-hydroxyacyl-[acyl-carrier-protein] dehydratase (n-C6:0), EC 2.3.1.-, 2.3.1.85, 2.3.1.86
   (R)-3-Hydroxyhexanoyl-[acyl-carrier protein] -> H2O + Trans-Hex-2-enoyl-[acyl-carrier protein]  (cytosol)
   Genes: SGL_RS08755

7. Enoyl-[acyl-carrier-protein] reductase (NADPH) (n-C6:0), EC 2.3.1.86
   Trans-Hex-2-enoyl-[acyl-carrier protein] + H+ + NADPH -> NADP+ + Hexanoyl-ACP (n-C6:0ACP)  (cytosol)
   Genes: SGL_RS04250

8. 3-oxoacyl-[acyl-carrier-protein] synthase (n-C8:0), EC 2.3.1.86
   H+ + Malonyl-[acyl-carrier protein] + Hexanoyl-ACP (n-C6:0ACP) -> 3-Oxooctanoyl-[acyl-carrier protein] + Acyl carrier protein + CO2  (cytosol)
   Genes: SGL_RS05665 or SGL_RS09720

9. 3-oxoacyl-[acyl-carrier-protein] reductase (n-C8:0), EC 1.1.1.100, 2.3.1.-, 2.3.1.85
   H+ + NADPH + 3-Oxooctanoyl-[acyl-carrier protein] <-> (R)-3-Hydroxyoctanoyl-[acyl-carrier protein] + NADP+  (cytosol)
   Genes: SGL_RS00360 or SGL_RS07245 or SGL_RS12965

10. 3-hydroxyacyl-[acyl-carrier-protein] dehydratase (n-C8:0), EC 2.3.1.-, 2.3.1.85, 2.3.1.86
   (R)-3-Hydroxyoctanoyl-[acyl-carrier protein] -> H2O + Trans-Oct-2-enoyl-[acyl-carrier protein]  (cytosol)
   Genes: SGL_RS08755

11. Enoyl-[acyl-carrier-protein] reductase (NADPH) (n-C8:0), EC 2.3.1.86
   Trans-Oct-2-enoyl-[acyl-carrier protein] + H+ + NADPH -> NADP+ + Octanoyl-ACP (n-C8:0ACP)  (cytosol)
   Genes: SGL_RS04250

12. 3-oxoacyl-[acyl-carrier-protein] synthase (n-C10:0), EC 2.3.1.86
   H+ + Malonyl-[acyl-carrier protein] + Octanoyl-ACP (n-C8:0ACP) -> 3-Oxodecanoyl-[acyl-carrier protein] + Acyl carrier protein + CO2  (cytosol)
   Genes: SGL_RS05665 or SGL_RS09720

13. 3-oxoacyl-[acyl-carrier-protein] reductase (n-C10:0), EC 1.1.1.100, 2.3.1.-, 2.3.1.85
   3-Oxodecanoyl-[acyl-carrier protein] + H+ + NADPH <-> (R)-3-Hydroxydecanoyl-[acyl-carrier protein] + NADP+  (cytosol)
   Genes: SGL_RS00360 or SGL_RS07245 or SGL_RS12965

14. 3-hydroxyacyl-[acyl-carrier-protein] dehydratase (n-C10:0), EC 2.3.1.-, 2.3.1.85, 2.3.1.86
   (R)-3-Hydroxydecanoyl-[acyl-carrier protein] -> H2O + Trans-Dec-2-enoyl-[acyl-carrier protein]  (cytosol)
   Genes: SGL_RS08755

15. Enoyl-[acyl-carrier-protein] reductase (NADPH) (n-C10:0), EC 2.3.1.86
   Trans-Dec-2-enoyl-[acyl-carrier protein] + H+ + NADPH -> NADP+ + Decanoyl-ACP (n-C10:0ACP)  (cytosol)
   Genes: SGL_RS04250

16. 3-oxoacyl-[acyl-carrier-protein] synthase (n-C12:0), EC 2.3.1.86
   H+ + Malonyl-[acyl-carrier protein] + Decanoyl-ACP (n-C10:0ACP) -> 3-Oxododecanoyl-[acyl-carrier protein] + Acyl carrier protein + CO2  (cytosol)
   Genes: SGL_RS05665 or SGL_RS09720

17. 3-oxoacyl-[acyl-carrier-protein] reductase (n-C12:0), EC 1.1.1.100, 2.3.1.-, 2.3.1.85
   H+ + NADPH + 3-Oxododecanoyl-[acyl-carrier protein] <-> (R)-3-Hydroxydodecanoyl-[acyl-carrier protein] + NADP+  (cytosol)
   Genes: SGL_RS00360 or SGL_RS07245 or SGL_RS12965

18. 3-hydroxyacyl-[acyl-carrier-protein] dehydratase (n-C12:0), EC 2.3.1.-, 2.3.1.85, 2.3.1.86
   (R)-3-Hydroxydodecanoyl-[acyl-carrier protein] -> H2O + Trans-Dodec-2-enoyl-[acyl-carrier protein]  (cytosol)
   Genes: SGL_RS08755

19. Enoyl-[acyl-carrier-protein] reductase (NADPH) (n-C12:0), EC 2.3.1.86
   Trans-Dodec-2-enoyl-[acyl-carrier protein] + H+ + NADPH -> NADP+ + Dodecanoyl-ACP (n-C12:0ACP)  (cytosol)
   Genes: SGL_RS04250

20. 3-oxoacyl-[acyl-carrier-protein] synthase (n-C14:0), EC 2.3.1.86
   H+ + Malonyl-[acyl-carrier protein] + Dodecanoyl-ACP (n-C12:0ACP) -> 3-Oxotetradecanoyl-[acyl-carrier protein] + Acyl carrier protein + CO2  (cytosol)
   Genes: SGL_RS05665 or SGL_RS09720

21. 3-oxoacyl-[acyl-carrier-protein] reductase (n-C14:0), EC 1.1.1.100, 2.3.1.-, 2.3.1.85
   H+ + NADPH + 3-Oxotetradecanoyl-[acyl-carrier protein] -> (R)-3-Hydroxytetradecanoyl-[acyl-carrier protein] + NADP+  (cytosol)
   Genes: SGL_RS00360 or SGL_RS07245 or SGL_RS12965

22. 3-hydroxyacyl-[acyl-carrier-protein] dehydratase (n-C14:0), EC 2.3.1.-, 2.3.1.85, 2.3.1.86
   (R)-3-Hydroxytetradecanoyl-[acyl-carrier protein] -> H2O + Trans-Tetradec-2-enoyl-[acyl-carrier protein]  (cytosol)
   Genes: SGL_RS08755

23. Enoyl-[acyl-carrier-protein] reductase (NADPH) (n-C14:0), EC 2.3.1.86
   Trans-Tetradec-2-enoyl-[acyl-carrier protein] + H+ + NADPH -> NADP+ + Myristoyl-ACP (n-C14:0ACP)  (cytosol)
   Genes: SGL_RS04250

24. 3-oxoacyl-[acyl-carrier-protein] synthase (n-C16:0), EC 2.3.1.86
   H+ + Malonyl-[acyl-carrier protein] + Myristoyl-ACP (n-C14:0ACP) -> 3-Oxohexadecanoyl-[acyl-carrier protein] + Acyl carrier protein + CO2  (cytosol)
   Genes: SGL_RS05665 or SGL_RS09720

25. 3-oxoacyl-[acyl-carrier-protein] reductase (n-C16:0), EC 1.1.1.100, 2.3.1.-, 2.3.1.85
   H+ + NADPH + 3-Oxohexadecanoyl-[acyl-carrier protein] <-> R-3-hydroxypalmitoyl-[acyl-carrier protein] + NADP+  (cytosol)
   Genes: SGL_RS00360 or SGL_RS07245 or SGL_RS12965

26. 3-hydroxyacyl-[acyl-carrier-protein] dehydratase (n-C16:0), EC 2.3.1.-, 2.3.1.85, 2.3.1.86
   R-3-hydroxypalmitoyl-[acyl-carrier protein] -> H2O + Trans-Hexadec-2-enoyl-[acyl-carrier protein]  (cytosol)
   Genes: SGL_RS08755

27. Enoyl-[acyl-carrier-protein] reductase (NADPH) (n-C16:0), EC 1.3.1.10
   Trans-Hexadec-2-enoyl-[acyl-carrier protein] + H+ + NADPH -> NADP+ + Palmitoyl-ACP (n-C16:0ACP)  (cytosol)
   Genes: SGL_RS04250

28. 3-oxoacyl-[acyl-carrier-protein] synthase (n-C18:0), EC 2.3.1.41
   H+ + Malonyl-[acyl-carrier protein] + Palmitoyl-ACP (n-C16:0ACP) -> 3-Oxooctadecanoyl-[acyl-carrier protein] + Acyl carrier protein + CO2  (cytosol)
   Genes: SGL_RS05665 or SGL_RS09720

29. 3-oxoacyl-[acyl-carrier-protein] reductase (n-C18:0), EC 1.1.1.100
   H+ + NADPH + 3-Oxooctadecanoyl-[acyl-carrier protein] -> (R)-3-Hydroxyoctadecanoyl-[acyl-carrier protein] + NADP+  (cytosol)
   Genes: SGL_RS00360 or SGL_RS07245 or SGL_RS12965

30. 3-hydroxyacyl-[acyl-carrier-protein] dehydratase (n-C18:0), EC 2.3.1.-, 4.2.1.-, 4.2.1.61
   (R)-3-Hydroxyoctadecanoyl-[acyl-carrier protein] -> H2O + Trans-octadec-2-enoyl-[acyl-carrier protein]  (cytosol)
   Genes: SGL_RS08755

31. Enoyl-[acyl-carrier-protein] reductase (NADPH) (n-C18:0), EC 1.3.1.10
   Trans-octadec-2-enoyl-[acyl-carrier protein] + H+ + NADPH -> NADP+ + Octadecanoyl-ACP (n-C18:0ACP)  (cytosol)
   Genes: SGL_RS04250

32. Trans-2-decenoyl-ACP isomerase
   Trans-Dec-2-enoyl-[acyl-carrier protein] <-> Cis-dec-3-enoyl-[acyl-carrier protein] (n-C10:1)  (cytosol)

33. 3-oxoacyl-[acyl-carrier-protein] synthase (n-C12:1), EC 2.3.1.41
   H+ + Malonyl-[acyl-carrier protein] + Cis-dec-3-enoyl-[acyl-carrier protein] (n-C10:1) -> 3-oxo-cis-dodec-5-enoyl-[acyl-carrier protein] + Acyl carrier protein + CO2  (cytosol)
   Genes: SGL_RS05665 or SGL_RS09720

34. 3-oxoacyl-[acyl-carrier-protein] reductase (n-C12:1), EC 1.1.1.100
   H+ + NADPH + 3-oxo-cis-dodec-5-enoyl-[acyl-carrier protein] -> (R)-3-hydroxy-cis-dodec-5-enoyl-[acyl-carrier protein] + NADP+  (cytosol)
   Genes: SGL_RS07245

35. 3-hydroxyacyl-[acyl-carrier-protein] dehydratase (n-C12:1), EC 4.2.1.61
   (R)-3-hydroxy-cis-dodec-5-enoyl-[acyl-carrier protein] -> H2O + Trans-3-cis-5-dodecenoyl-[acyl-carrier protein]  (cytosol)
   Genes: SGL_RS08755

36. Enoyl-[acyl-carrier-protein] reductase (NADPH) (n-C12:1), EC 1.3.1.10
   Trans-3-cis-5-dodecenoyl-[acyl-carrier protein] + H+ + NADPH -> NADP+ + Cis-dodec-5-enoyl-[acyl-carrier protein] (n-C12:1)  (cytosol)
   Genes: SGL_RS04250

37. 3-oxoacyl-[acyl-carrier-protein] synthase (n-C14:1), EC 2.3.1.41
   H+ + Malonyl-[acyl-carrier protein] + Cis-dodec-5-enoyl-[acyl-carrier protein] (n-C12:1) -> 3-oxo-cis-myristol-7-eoyl-[acyl-carrier protein] + Acyl carrier protein + CO2  (cytosol)
   Genes: SGL_RS05665 or SGL_RS09720

38. 3-oxoacyl-[acyl-carrier-protein] reductase (n-C14:1), EC 1.1.1.100
   H+ + NADPH + 3-oxo-cis-myristol-7-eoyl-[acyl-carrier protein] -> (R)-3-hydroxy-cis-myristol-7-eoyl-[acyl-carrier protein] + NADP+  (cytosol)
   Genes: SGL_RS07245

39. 3-hydroxyacyl-[acyl-carrier-protein] dehydratase (n-C14:1), EC 4.2.1.61
   (R)-3-hydroxy-cis-myristol-7-eoyl-[acyl-carrier protein] -> H2O + Trans-3-cis-7-myristoleoyl-[acyl-carrier protein]  (cytosol)
   Genes: SGL_RS08755

40. Enoyl-[acyl-carrier-protein] reductase (NADPH) (n-C14:1), EC 1.3.1.10
   Trans-3-cis-7-myristoleoyl-[acyl-carrier protein] + H+ + NADPH -> NADP+ + Cis-tetradec-7-enoyl-[acyl-carrier protein] (n-C14:1)  (cytosol)
   Genes: SGL_RS04250

41. 3-oxoacyl-[acyl-carrier-protein] synthase (n-C16:1), EC 2.3.1.41
   H+ + Malonyl-[acyl-carrier protein] + Cis-tetradec-7-enoyl-[acyl-carrier protein] (n-C14:1) -> 3-oxo-cis-palm-9-eoyl-[acyl-carrier protein] + Acyl carrier protein + CO2  (cytosol)
   Genes: SGL_RS05665 or SGL_RS09720

42. 3-oxoacyl-[acyl-carrier-protein] reductase (n-C16:1), EC 1.1.1.100
   H+ + NADPH + 3-oxo-cis-palm-9-eoyl-[acyl-carrier protein] -> (R)-3-hydroxy-cis-palm-9-eoyl-[acyl-carrier protein] + NADP+  (cytosol)
   Genes: SGL_RS07245

43. 3-hydroxyacyl-[acyl-carrier-protein] dehydratase (n-C16:1), EC 4.2.1.61
   (R)-3-hydroxy-cis-palm-9-eoyl-[acyl-carrier protein] -> H2O + Trans-3-cis-9-palmitoleoyl-[acyl-carrier protein]  (cytosol)
   Genes: SGL_RS08755

44. Enoyl-[acyl-carrier-protein] reductase (NADPH) (n-C16:1), EC 1.3.1.10
   Trans-3-cis-9-palmitoleoyl-[acyl-carrier protein] + H+ + NADPH -> NADP+ + Cis-hexadec-9-enoyl-[acyl-carrier protein] (n-C16:1)  (cytosol)
   Genes: SGL_RS04250

45. 3-oxoacyl-[acyl-carrier-protein] synthase (n-C18:1), EC 2.3.1.179
   H+ + Malonyl-[acyl-carrier protein] + Cis-hexadec-9-enoyl-[acyl-carrier protein] (n-C16:1) -> 3-oxo-cis-vacc-11-enoyl-[acyl-carrier protein] + Acyl carrier protein + CO2  (cytosol)
   Genes: SGL_RS05665 or SGL_RS09720

46. 3-oxoacyl-[acyl-carrier-protein] reductase (n-C18:1), EC 1.1.1.100
   H+ + NADPH + 3-oxo-cis-vacc-11-enoyl-[acyl-carrier protein] -> (R)-3-hydroxy-cis-vacc-11-enoyl-[acyl-carrier protein] + NADP+  (cytosol)
   Genes: SGL_RS07245

47. 3-hydroxyacyl-[acyl-carrier-protein] dehydratase (n-C18:1), EC 4.2.1.61
   (R)-3-hydroxy-cis-vacc-11-enoyl-[acyl-carrier protein] -> H2O + Trans-3-cis-11-vacceoyl-[acyl-carrier protein]  (cytosol)
   Genes: SGL_RS08755

48. Enoyl-[acyl-carrier-protein] reductase (NADPH) (n-C18:1), EC 1.3.1.10
   Trans-3-cis-11-vacceoyl-[acyl-carrier protein] + H+ + NADPH -> NADP+ + Cis-octadec-11-enoyl-[acyl-carrier protein] (n-C18:1)  (cytosol)
   Genes: SGL_RS04250

49. D-alanine-D-alanine ligase (reversible), EC 6.3.2.4
   ATP C10H12N5O13P3 + 2 D-Alanine <-> ADP C10H12N5O10P2 + H+ + Phosphate + D-Alanyl-D-alanine  (cytosol)
   Genes: SGL_RS07575

50. UDP-N-acetylmuramoyl-L-alanyl-D-glutamyl-meso-2,6-diaminopimeloyl-D-alanyl-D-alanine synthetase, EC 6.3.2.10
   ATP C10H12N5O13P3 + D-Alanyl-D-alanine + UDP-N-acetylmuramoyl-L-alanyl-D-gamma-glutamyl-meso-2,6-diaminopimelate -> ADP C10H12N5O10P2 + H+ + Phosphate + UDP-N-acetylmuramoyl-L-alanyl-D-glutamyl-meso-2,6-diaminopimeloyl-D-alanyl-D-alanine  (cytosol)
   Genes: SGL_RS10140

51. Phospho-N-acetylmuramoyl-pentapeptide-transferase (meso-2,6-diaminopimelate), EC 2.7.8.13
   Undecaprenyl phosphate + UDP-N-acetylmuramoyl-L-alanyl-D-glutamyl-meso-2,6-diaminopimeloyl-D-alanyl-D-alanine -> UMP C9H11N2O9P + Undecaprenyl-diphospho-N-acetylmuramoyl-L-alanyl-D-glutamyl-meso-2,6-diaminopimeloyl-D-alanyl-D-alanine  (cytosol)
   Genes: SGL_RS16390

52. UDP-N-acetylglucosamine-N-acetylmuramyl-(pentapeptide)pyrophosphoryl-undecaprenol N-acetylglucosamine transferase, EC 2.4.1.227
   Undecaprenyl-diphospho-N-acetylmuramoyl-L-alanyl-D-glutamyl-meso-2,6-diaminopimeloyl-D-alanyl-D-alanine + UDP-N-acetyl-D-glucosamine -> H+ + UDP C9H11N2O12P2 + Undecaprenyl-diphospho-N-acetylmuramoyl-(N-acetylglucosamine)-L-ala-D-glu-meso-2,6-diaminopimeloyl-D-ala-D-ala  (cytosol)
   Genes: SGL_RS17830

53. UTP-glucose-1-phosphate uridylyltransferase (irreversible), EC 2.7.7.64, 2.7.7.9
   H+ + UTP C9H11N2O15P3 + D-Glucose 1-phosphate <-> Diphosphate + UDPglucose  (cytosol)
   Genes: SGL_RS15915

54. Glutamate racemase, EC 5.1.1.3
   D-Glutamate <-> L-Glutamate  (cytosol)
   Genes: SGL_RS08125

55. Glucosamine-1-phosphate N-acetyltransferase, EC 2.3.1.157, 2.3.1.4
   Acetyl-CoA + D-Glucosamine 1-phosphate -> H+ + CoA + N-Acetyl-D-glucosamine 1-phosphate  (cytosol)
   Genes: SGL_RS16850

56. UDP-N-acetylglucosamine diphosphorylase, EC 2.7.7.23
   H+ + UTP C9H11N2O15P3 + N-Acetyl-D-glucosamine 1-phosphate -> Diphosphate + UDP-N-acetyl-D-glucosamine  (cytosol)
   Genes: SGL_RS16850

57. UDP-N-acetylglucosamine 1-carboxyvinyltransferase, EC 2.5.1.7
   Phosphoenolpyruvate + UDP-N-acetyl-D-glucosamine -> Phosphate + UDP-N-acetyl-3-O-(1-carboxyvinyl)-D-glucosamine  (cytosol)
   Genes: SGL_RS13460

58. UDP-N-acetylenolpyruvoylglucosamine reductase, EC 1.3.1.98
   H+ + NADPH + UDP-N-acetyl-3-O-(1-carboxyvinyl)-D-glucosamine -> NADP+ + UDP-N-acetylmuramate  (cytosol)
   Genes: SGL_RS17055

59. UDP-N-acetylmuramoyl-L-alanine synthetase, EC 6.3.2.8
   ATP C10H12N5O13P3 + L-Alanine + UDP-N-acetylmuramate -> ADP C10H12N5O10P2 + H+ + Phosphate + UDP-N-acetylmuramoyl-L-alanine  (cytosol)
   Genes: SGL_RS17050

60. UDP-N-acetylmuramoyl-L-alanyl-D-glutamate synthetase, EC 6.3.2.9
   ATP C10H12N5O13P3 + D-Glutamate + UDP-N-acetylmuramoyl-L-alanine -> ADP C10H12N5O10P2 + H+ + Phosphate + UDP-N-acetylmuramoyl-L-alanyl-D-glutamate  (cytosol)
   Genes: SGL_RS07755

61. UDP-N-acetylmuramoyl-L-alanyl-D-glutamyl-meso-2,6-diaminopimelate synthetase, EC 6.3.2.13
   ATP C10H12N5O13P3 + Meso-2,6-Diaminoheptanedioate + UDP-N-acetylmuramoyl-L-alanyl-D-glutamate -> ADP C10H12N5O10P2 + H+ + Phosphate + UDP-N-acetylmuramoyl-L-alanyl-D-gamma-glutamyl-meso-2,6-diaminopimelate  (cytosol)
   Genes: SGL_RS16625

62. Glucose-1-phosphate thymidylyltransferase, EC 2.7.7.24
   H+ + DTTP C10H13N2O14P3 + D-Glucose 1-phosphate -> Diphosphate + DTDPglucose  (cytosol)
   Genes: SGL_RS13560

63. DTDPglucose 4,6-dehydratase, EC 4.2.1.46
   DTDPglucose -> H2O + DTDP-4-dehydro-6-deoxy-D-glucose  (cytosol)
   Genes: SGL_RS09825 or SGL_RS15130

64. DTDP-4-dehydrorhamnose 3,5-epimerase, EC 5.1.3.13
   DTDP-4-dehydro-6-deoxy-D-glucose -> DTDP-4-dehydro-6-deoxy-L-mannose  (cytosol)
   Genes: SGL_RS03555 or SGL_RS12335

65. DTDP-4-dehydrorhamnose reductase, EC 1.1.1.133
   H+ + NADPH + DTDP-4-dehydro-6-deoxy-L-mannose -> NADP+ + DTDP-L-rhamnose  (cytosol)
   Genes: SGL_RS02095

66. Glutamine-fructose-6-phosphate transaminase, EC 2.6.1.16
   L-Glutamine + D-Fructose 6-phosphate -> L-Glutamate + D-Glucosamine 6-phosphate  (cytosol)
   Genes: SGL_RS02630

67. Phosphoglucosamine mutase, EC 5.4.2.10
   D-Glucosamine 1-phosphate <-> D-Glucosamine 6-phosphate  (cytosol)
   Genes: SGL_RS07655

68. Mannose-1-phosphate guanylyltransferase (GDP), EC 2.7.7.22
   H+ + GDP C10H12N5O11P2 + D-Mannose 1-phosphate -> Phosphate + GDP-D-mannose  (cytosol)
   Genes: SGL_RS06150 or SGL_RS10610

69. GDP-D-mannose dehydratase, EC 4.2.1.47
   GDP-D-mannose -> H2O + GDP-4-dehydro-6-deoxy-D-mannose  (cytosol)
   Genes: SGL_RS01905 or SGL_RS03665

70. Myo-inositol 1-phosphatase, EC 3.1.3.25
   H2O + 1D-myo-Inositol 1-phosphate -> Phosphate + Myo-Inositol  (cytosol)
   Genes: SGL_RS08510 or SGL_RS10525 or SGL_RS17125

71. Undecaprenyl-diphosphatase
   H2O + Undecaprenyl diphosphate -> H+ + Phosphate + Undecaprenyl phosphate  (cytosol)
   Genes: SGL_RS13530

Genes: SGL_RS08755, SGL_RS00360, SGL_RS07245, SGL_RS12965, SGL_RS05665, SGL_RS09720, SGL_RS07575, SGL_RS15915, SGL_RS04250, SGL_RS08125, SGL_RS01905, SGL_RS03665, SGL_RS16850, SGL_RS13560, SGL_RS02630, SGL_RS06150, SGL_RS10610, SGL_RS08510, SGL_RS10525, SGL_RS17125, SGL_RS16390, SGL_RS17055, SGL_RS07655, SGL_RS02095, SGL_RS03555, SGL_RS12335, SGL_RS09825, SGL_RS15130, SGL_RS13530, SGL_RS16625, SGL_RS13460, SGL_RS17830, SGL_RS07755, SGL_RS17050, SGL_RS10140